Nostoc-punctiforme (paromita98/RECONSTRUCTION-OF-GENOME-SCALE-METABOLIC-MODEL): adipate biosynthesis
Organism: Nostoc punctiforme
44 reactions and 1 gene.

reaction | equation | compartment | EC | gene rule | PMID
Succinate:CoA ligase (ADP-forming) | ATP + CoA + Succinate <-> Phosphate + ADP + Succinyl-CoA | cytosol | 6.2.1.5 | - | -
Succinyl-CoA:acetyl-CoA C-acyltransferase | CoA + 3-Oxoadipyl-CoA -> Acetyl-CoA + Succinyl-CoA | cytosol | 2.3.1.16 | - | -
(S)-3-Hydroxybutanoyl-CoA:NAD+ oxidoreductase | NAD + (S)-3-Hydroxybutyryl-CoA <-> H+ + NADH + Acetoacetyl-CoA | cytosol | 1.1.1.35 | NC_010628_1_4313348_4312551 | -
Itaconate:CoA ligase (ADP-forming) | H+ + ATP + CoA + Itaconate <-> Phosphate + ADP + Itaconyl-CoA | cytosol | 6.2.1.5 | - | -
3-Hydroxypropionyl-CoA hydro-lyase | 3-Hydroxypropanoyl-CoA <-> H2O + Acrylyl-CoA | cytosol | 4.2.1.116 | - | -
3-Hydroxyisopentyl-CoA hydro-lyase | 3-Hydroxyisovaleryl-CoA <-> H2O + H+ + Dimethylacryloyl-CoA | cytosol | 4.2.1.17 | - | -
(S)-3-Hydroxydodecanoyl-CoA hydro-lyase | (S)-3-Hydroxydodecanoyl-CoA <-> H2O + (2E)-Dodecenoyl-CoA | cytosol | 4.2.1.17 | - | -
(2S,3S)-3-Hydroxy-2-methylbutanoyl-CoA hydro-liase | 2-methyl-3-hydroxy-butyryl-CoA <-> H2O + Tiglyl-CoA | cytosol | 4.2.1.17 | - | -
Enoyl-CoA-hydratase-1 | H2O + H+ + Tiglyl-CoA <-> 3-Hydroxy-2-methyl-butyryl-CoA | cytosol | 4.2.1.17 | - | -
(S)-3-Hydroxyisobutyryl-CoA hydro-lyase | H2O + Methacrylyl-CoA <-> (S)-3-Hydroxyisobutyryl-CoA | cytosol | 4.2.1.17 | - | -
(S)-3-Hydroxyhexadecanoyl-CoA:NAD+ oxidoreductase | NAD + (S)-3-Hydroxyhexadecanoyl-CoA <-> H+ + NADH + 3-Oxopalmitoyl-CoA | cytosol | 1.1.1.35 | NC_010628_1_4313348_4312551 | -
(S)-3-Hydroxyhexadecanoyl-CoA hydro-lyase | (S)-3-Hydroxyhexadecanoyl-CoA <-> H2O + (2E)-Hexadecenoyl-CoA | cytosol | 4.2.1.17 | - | -
(S)-3-Hydroxydodecanoyl-CoA:NAD+ oxidoreductase | NAD + (S)-3-Hydroxydodecanoyl-CoA <-> H+ + NADH + 3-Oxododecanoyl-CoA | cytosol | 1.1.1.35 | NC_010628_1_4313348_4312551 | -
(S)-Hydroxydecanoyl-CoA:NAD+ oxidoreductase | NAD + (S)-Hydroxydecanoyl-CoA <-> H+ + NADH + 3-Oxodecanoyl-CoA | cytosol | 1.1.1.35 | NC_010628_1_4313348_4312551 | -
(S)-Hydroxydecanoyl-CoA hydro-lyase | (S)-Hydroxydecanoyl-CoA <-> H2O + (2E)-Decenoyl-CoA | cytosol | 4.2.1.17 | - | -
(S)-Hydroxyoctanoyl-CoA:NAD+ oxidoreductase | NAD + (S)-Hydroxyoctanoyl-CoA <-> H+ + NADH + 3-Oxooctanoyl-CoA | cytosol | 1.1.1.35 | NC_010628_1_4313348_4312551 | -
(S)-Hydroxyoctanoyl-CoA hydro-lyase | (S)-Hydroxyoctanoyl-CoA <-> H2O + (2E)-Octenoyl-CoA | cytosol | 4.2.1.17 | - | -
(S)-Hydroxyhexanoyl-CoA:NAD+ oxidoreductase | NAD + (S)-Hydroxyhexanoyl-CoA <-> H+ + NADH + 3-Oxohexanoyl-CoA | cytosol | 1.1.1.35 | NC_010628_1_4313348_4312551 | -
(S)-Hydroxyhexanoyl-CoA hydro-lyase | (S)-Hydroxyhexanoyl-CoA <-> H2O + (2E)-Hexenoyl-CoA | cytosol | 4.2.1.17 | - | -
3alpha,7alpha,24-trihydroxy-5beta-cholestanoyl-CoA:NAD+ oxidoreductase | NAD + 3alpha,7alpha,24-Trihydroxy-5beta-cholestanoyl-CoA <-> H+ + NADH + 3alpha,7alpha-Dihydroxy-5beta-24-oxocholestanoyl-CoA | cytosol | 1.1.1.35 | NC_010628_1_4313348_4312551 | -
3alpha,7alpha,12alpha,24-tetrahydroxy-5beta-cholestanoyl-CoA:NAD+ oxidoreductase | NAD + 3alpha,7alpha,12alpha,24-Tetrahydroxy-5beta-cholestanoyl-CoA <-> H+ + NADH + 3alpha,7alpha,12alpha-Trihydroxy-5beta-24-oxocholestanoyl-CoA | cytosol | 1.1.1.35 | NC_010628_1_4313348_4312551 | -
3alpha,7alpha,12alpha,24-tetrahydroxy-5beta-cholestanoyl-CoA:NAD+ oxidoreductase | NAD + (24R,25R)-3alpha,7alpha,12alpha,24-Tetrahydroxy-5beta-cholestan-26- oyl-CoA <-> H+ + NADH + 3alpha,7alpha,12alpha-Trihydroxy-5beta-24-oxocholestanoyl-CoA | cytosol | 1.1.1.35 | NC_010628_1_4313348_4312551 | -
(3S)-3-Hydroxyacyl-CoA:NAD+ oxidoreductase | NAD + (Hydroxymethylphenyl)succinyl-CoA <-> H+ + NADH + Benzoylsuccinyl-CoA | cytosol | 1.1.1.35 | NC_010628_1_4313348_4312551 | -
cis-2-Methyl-5-isopropylhexa-2,5-dienoyl-CoA hydro-lyase | H2O + cis-2-Methyl-5-isopropylhexa-2,5-dienoyl-CoA <-> 3-Hydroxy-2,6-dimethyl-5-methylene-heptanoyl-CoA | cytosol | 4.2.1.17 | - | -
trans-2-Methyl-5-isopropylhexa-2,5-dienoyl-CoA hydro-lyase | H2O + trans-2-Methyl-5-isopropylhexa-2,5-dienoyl-CoA <-> 3-Hydroxy-2,6-dimethyl-5-methylene-heptanoyl-CoA | cytosol | 4.2.1.17 | - | -
(S)-3-hydroxyacyl-CoA:NAD+ oxidoreductase | H+ + NADH + 3-Oxoadipyl-CoA -> NAD + (3S)-3-Hydroxyadipyl-CoA | cytosol | 1.1.1.35 | NC_010628_1_4313348_4312551 | -
(3S)-3-hydroxyacyl-CoA hydro-lyase | H2O + 5-Carboxy-2-pentenoyl-CoA <-> H+ + (3S)-3-Hydroxyadipyl-CoA | cytosol | 4.2.1.17 | - | -
(3S)-3-Hydroxyacyl-CoA:NAD+ oxidoreductase | NAD + (S)-3-Hydroxyacyl-CoA <-> H+ + NADH + 3-Oxoacyl-CoA | cytosol | 1.1.1.35 | NC_010628_1_4313348_4312551 | -
(3S)-3-Hydroxyacyl-CoA hydro-lyase | (S)-3-Hydroxyacyl-CoA <-> H2O + trans-2-Enoyl-CoA | cytosol | 4.2.1.17 | - | -
(3R)-3-Hydroxyacyl-CoA hydro-lyase | (R)-3-Hydroxyacyl-CoA <-> H2O + cis-2,3-Dehydroacyl-CoA | cytosol | 4.2.1.17 | - | -
(S)-3-Hydroxytetradecanoyl-CoA:NAD+ oxidoreductase | H+ + NADH + 3-Oxotetradecanoyl-CoA -> NAD + (S)-3-Hydroxytetradecanoyl-CoA | cytosol | 1.1.1.35 | NC_010628_1_4313348_4312551 | -
(S)-3-Hydroxytetradecanoyl-CoA hydro-lyase | (S)-3-Hydroxytetradecanoyl-CoA <-> H2O + (2E)-Tetradecenoyl-CoA | cytosol | 4.2.1.17 | - | -
rxn07679 | 3-Hydroxy-OPC8-CoA <-> H2O + trans-2-Enoyl-OPC8-CoA | cytosol | 4.2.1.17 | - | -
rxn07680 | NAD + 3-Hydroxy-OPC8-CoA <-> H+ + NADH + 3-Oxo-OPC8-CoA | cytosol | 1.1.1.35 | NC_010628_1_4313348_4312551 | -
rxn07683 | 3-Hydroxy-OPC6-CoA <-> H2O + trans-2-Enoyl-OPC6-CoA | cytosol | 4.2.1.17 | - | -
rxn07684 | NAD + 3-Hydroxy-OPC6-CoA <-> H+ + NADH + 3-Oxo-OPC6-CoA | cytosol | 1.1.1.35 | NC_010628_1_4313348_4312551 | -
rxn07687 | 3-Hydroxy-OPC4-CoA <-> H2O + trans-2-Enoyl-OPC4-CoA | cytosol | 4.2.1.17 | - | -
rxn07688 | NAD + 3-Hydroxy-OPC4-CoA <-> H+ + NADH + 3-Oxo-OPC4-CoA | cytosol | 1.1.1.35 | NC_010628_1_4313348_4312551 | -
3-hydroxy-5-methylhex-4-enoyl-CoA hydro-lyase | H2O + (2E)-5-Methylhexa-2,4-dienoyl-CoA <-> 3-Hydroxy-5-methylhex-4-enoyl-CoA | cytosol | 4.2.1.17 | - | -
3-hydroxy-5-methylhex-4-enoyl-CoA:NAD+ oxidoreductase | NAD + 3-Hydroxy-5-methylhex-4-enoyl-CoA <-> H+ + NADH + 5-Methyl-3-oxo-4-hexenoyl-CoA | cytosol | 1.1.1.35 | NC_010628_1_4313348_4312551 | -
3-hydroxyacyl-CoA dehydratase (3-hydroxyoctadecanoyl-CoA) | (S)-3-Hydroxyoctadecanoyl-CoA <-> H2O + (2E)-Octadecenoyl-CoA | cytosol | 4.2.1.17 | - | -
3-hydroxyacyl-CoA dehydrogenase (3-oxooctadecanoyl-CoA) | NAD + (S)-3-Hydroxyoctadecanoyl-CoA -> H+ + NADH + 3-Oxostearoyl-CoA | cytosol | 1.1.1.35 | NC_010628_1_4313348_4312551 | -
Enoyl-CoA hydratase | H2O + H+ + Methacrylyl-CoA <-> 3-Hydroxyisobutyryl-CoA | cytosol | 4.2.1.17 | - | -
3-Hydroxy-2-methylpropanoate:NAD+ oxidoreductase | NAD + (2R)-3-hydroxy-2-methylpropanoate <-> H+ + NADH + (2S)-2-methyl-3-oxopropanoate | cytosol | 1.1.1.35 | NC_010628_1_4313348_4312551 | -